1260.11 (emmamglass/ProbioticsAndWomensHealth): Pantothenate and CoA biosynthesis
Organism: Finegoldia magna
10 reactions and 6 genes.
The model file names no subsystems; reactions are grouped by the subsystem or pathway that their identifiers have in BiGG, VMH, KEGG or MetaCyc, so a group may be only a fragment of its pathway.
Gene identifiers with a prefix, such as fma:FMG_1580, appear to be sequence matches in KEGG and can belong to other species.

reaction | equation | compartment | EC | gene rule | PMID
(R)-Pantoate:NADP+ 2-oxidoreductase | Pantoate + NADP <=> 2-Dehydropantoate + NADPH + H+ | cytosol | 1.1.1.169 | fma:FMG_1580 | -
ATP:pantothenate 4'-phosphotransferase | Pantetheine + ATP <=> Phosphopantetheine + ADP + H+ | cytosol | 2.7.1.33, 2.7.1.34 | fma:FMG_0990 | -
Pantetheine-Phosphate Adenylyltransferase | Phosphopantetheine + ATP => PPi + Dephospho-CoA | cytosol | 2.7.7.3 | fma:FMG_0677 | -
Dephospho-Coa Kinase | Dephospho-CoA + ATP => ADP + CoA + H+ | cytosol | 2.7.1.24 | fma:FMG_0344 | -
ATP:pantothenate 4'-phosphotransferase | N-Pantothenoylcysteine + ATP <=> (R)-4'-Phosphopantothenoyl-L-cysteine + ADP + H+ | cytosol | 2.7.1.33 | fma:FMG_0990 | -
N-[(R)-4'-Phosphopantothenoyl]-L-cysteine carboxy-lyase | (R)-4'-Phosphopantothenoyl-L-cysteine + H+ => CO2 + Phosphopantetheine | cytosol | 4.1.1.36 | fma:FMG_0659 | -
CoA:apo-[acyl-carrier-protein] pantetheinephosphotransferase | apo-ACP + CoA <=> Adenosine 3-5-bisphosphate + ACP | cytosol | 2.7.8.-, 2.7.8.7 | fma:FMG_1196 | -
ATP:pantothenate 4-phosphotransferase | PAN [extracellular] + H2O [cytosol] + ATP [cytosol] => ADP [cytosol] + Phosphate [cytosol] + H+ [cytosol] + PAN [cytosol] | several | - | - | -
ATP:pantothenate 4'-phosphotransferase | PAN + ATP <=> 4-phosphopantothenate + ADP + H+ | cytosol | 2.7.1.33 | fma:FMG_0990 | -
(R)-4'-Phosphopantothenate:L-Cysteine Ligase | 4-phosphopantothenate + CTP + L-Cysteine => PPi + CMP + 2 H+ + (R)-4'-Phosphopantothenoyl-L-cysteine | cytosol | 6.3.2.5 | fma:FMG_0659 | -